# Folate biosynthesis - Klebsiella sp. X13
KEGG pathway rao00790
Organism: Klebsiella sp. X13 (Prokaryotes > Bacteria > Enterobacteria > Klebsiella)
Genes are placed on KEGG's reference pathway by orthology. The organism may not use every step.
Class: Metabolism > Metabolism of cofactors and vitamins

[Tetrahydrofolate biosynthesis, GTP => THF (module M00126, complete in this genome)]
1) GTP => Formamidopyrimidine nucleoside triphosphate. GTP + H2O <=> Formamidopyrimidine nucleoside triphosphate (R00428, EC 3.5.4.16). Catalysed by GTP cyclohydrolase IA: DSD31_07955.
2) Formamidopyrimidine nucleoside triphosphate => 2,5-Diaminopyrimidine nucleoside triphosphate. Formamidopyrimidine nucleoside triphosphate + H2O <=> 2,5-Diaminopyrimidine nucleoside triphosphate + Formate (R05046, EC 3.5.4.16). Catalysed by GTP cyclohydrolase IA: DSD31_07955.
3) 2,5-Diaminopyrimidine nucleoside triphosphate <=> 2,5-Diamino-6-(5'-triphosphoryl-3',4'-trihydroxy-2'-oxopentyl)-amino-4-oxopyrimidine (R05048, EC 3.5.4.16). Catalysed by GTP cyclohydrolase IA: DSD31_07955.
4) 2,5-Diamino-6-(5'-triphosphoryl-3',4'-trihydroxy-2'-oxopentyl)-amino-4-oxopyrimidine => 7,8-Dihydroneopterin 3'-triphosphate. 7,8-Dihydroneopterin 3'-triphosphate + H2O <=> 2,5-Diamino-6-(5'-triphosphoryl-3',4'-trihydroxy-2'-oxopentyl)-amino-4-oxopyrimidine (R04639, EC 3.5.4.16). Catalysed by GTP cyclohydrolase IA: DSD31_07955.
5) 7,8-Dihydroneopterin 3'-triphosphate => Dihydroneopterin phosphate. 7,8-Dihydroneopterin 3'-triphosphate + H2O <=> Dihydroneopterin phosphate + Diphosphate (R04638, EC 3.6.1.67). Catalysed by dihydroneopterin triphosphate diphosphatase: DSD31_09285.
6) Dihydroneopterin phosphate => 7,8-Dihydroneopterin. Reaction R04621. No gene is listed for this step.
* Alternative to steps 5-6: 7,8-Dihydroneopterin 3'-triphosphate => 7,8-Dihydroneopterin. 7,8-Dihydroneopterin 3'-triphosphate + 3 H2O <=> 7,8-Dihydroneopterin + 3 Orthophosphate (R04620, EC 3.1.3.1). Catalysed by alkaline phosphatase: DSD31_20180.
7) 7,8-Dihydroneopterin => 6-(Hydroxymethyl)-7,8-dihydropterin. 7,8-Dihydroneopterin <=> Glycolaldehyde + 6-(Hydroxymethyl)-7,8-dihydropterin (R03504, EC 4.1.2.25). Catalysed by 7,8-dihydroneopterin aldolase/epimerase/oxygenase: DSD31_03465.
8) 6-(Hydroxymethyl)-7,8-dihydropterin => 6-Hydroxymethyl-7,8-dihydropterin diphosphate. ATP + 6-(Hydroxymethyl)-7,8-dihydropterin <=> AMP + 6-Hydroxymethyl-7,8-dihydropterin diphosphate (R03503, EC 2.7.6.3). Catalysed by 2-amino-4-hydroxy-6-hydroxymethyldihydropteridine diphosphokinase: DSD31_21155.
9) From the product of step 7: 6-(Hydroxymethyl)-7,8-dihydropterin => Dihydropteroate. 6-(Hydroxymethyl)-7,8-dihydropterin + 4-Aminobenzoate <=> Dihydropteroate + H2O (R03066, EC 2.5.1.15). Catalysed by dihydropteroate synthase: DSD31_02895.
10) From the product of step 8: 6-Hydroxymethyl-7,8-dihydropterin diphosphate => Dihydropteroate. 6-Hydroxymethyl-7,8-dihydropterin diphosphate + 4-Aminobenzoate <=> Diphosphate + Dihydropteroate (R03067, EC 2.5.1.15). Catalysed by dihydropteroate synthase: DSD31_02895.
11) Dihydropteroate => Dihydrofolate. ATP + Dihydropteroate + L-Glutamate <=> ADP + Orthophosphate + Dihydrofolate (R02237, EC 6.3.2.12, 6.3.2.17). Catalysed by dihydrofolate synthase / folylpolyglutamate synthase: DSD31_07340.
12) Dihydrofolate <=> Tetrahydrofolate. Tetrahydrofolate + NAD+ <=> Dihydrofolate + NADH + H+ (R00936, EC 1.5.1.3). Catalysed by dihydrofolate reductase: DSD31_21650; dihydromonapterin reductase / dihydrofolate reductase: DSD31_11720. Alternatively: Tetrahydrofolate + NADP+ <=> Dihydrofolate + NADPH + H+ (R00939, EC 1.5.1.3). Catalysed by dihydrofolate reductase: DSD31_21650; dihydromonapterin reductase / dihydrofolate reductase: DSD31_11720.

[PreQ1 biosynthesis, GTP => 7-Aminomethyl-7-deazaguanine (module M00988, complete in this genome)]
1) GTP => Formamidopyrimidine nucleoside triphosphate. Reaction R00428 (DSD31_07955), as in step 1 of module M00126.
2) Formamidopyrimidine nucleoside triphosphate => 2,5-Diaminopyrimidine nucleoside triphosphate. Reaction R05046 (DSD31_07955), as in step 2 of module M00126.
3) 2,5-Diaminopyrimidine nucleoside triphosphate => 2,5-Diamino-6-(5'-triphosphoryl-3',4'-trihydroxy-2'-oxopentyl)-amino-4-oxopyrimidine. Reaction R05048 (DSD31_07955), as in step 3 of module M00126.
4) 2,5-Diamino-6-(5'-triphosphoryl-3',4'-trihydroxy-2'-oxopentyl)-amino-4-oxopyrimidine => 7,8-Dihydroneopterin 3'-triphosphate. Reaction R04639 (DSD31_07955), as in step 4 of module M00126.
5) 7,8-Dihydroneopterin 3'-triphosphate => 6-Carboxy-5,6,7,8-tetrahydropterin. 7,8-Dihydroneopterin 3'-triphosphate + H2O <=> 6-Carboxy-5,6,7,8-tetrahydropterin + Acetaldehyde + Triphosphate (R09959, EC 4.1.2.50). Catalysed by 6-pyruvoyltetrahydropterin/6-carboxytetrahydropterin synthase: queD (DSD31_05190).
6) 6-Carboxy-5,6,7,8-tetrahydropterin => 7-Carboxy-7-carbaguanine. 6-Carboxy-5,6,7,8-tetrahydropterin <=> 7-Carboxy-7-carbaguanine + Ammonia (R10002, EC 4.3.99.3). Catalysed by 7-carboxy-7-deazaguanine synthase: DSD31_05185.
7) 7-Carboxy-7-carbaguanine => 7-Cyano-7-carbaguanine. 2 ATP + Ammonia + 7-Carboxy-7-carbaguanine <=> 2 AMP + 2 Diphosphate + 7-Cyano-7-carbaguanine (R09978, EC 6.3.4.20). Catalysed by 7-cyano-7-deazaguanine synthase: DSD31_19770.
8) 7-Cyano-7-carbaguanine => 7-Aminomethyl-7-carbaguanine. 7-Aminomethyl-7-carbaguanine + 2 NADP+ <=> 7-Cyano-7-carbaguanine + 2 NADPH + 2 H+ (R07605, EC 1.7.1.13). Catalysed by 7-cyano-7-deazaguanine reductase: DSD31_05090.

[Molybdenum cofactor biosynthesis, GTP => molybdenum cofactor (module M00880, complete in this genome)]
1) GTP => (8S)-3',8-Cyclo-7,8-dihydroguanosine 5'-triphosphate. GTP + S-Adenosyl-L-methionine + Reduced acceptor <=> (8S)-3',8-Cyclo-7,8-dihydroguanosine 5'-triphosphate + 5'-Deoxyadenosine + L-Methionine + Acceptor (R09394, EC 4.1.99.22). Catalysed by GTP 3',8-cyclase: DSD31_17565.
2) (8S)-3',8-Cyclo-7,8-dihydroguanosine 5'-triphosphate => Precursor Z. (8S)-3',8-Cyclo-7,8-dihydroguanosine 5'-triphosphate + H2O <=> Precursor Z + Diphosphate (R11372, EC 4.6.1.17). Catalysed by cyclic pyranopterin monophosphate synthase: moaC (DSD31_17555).
3) Precursor Z => Molybdopterin. Precursor Z + 2 Thiocarboxy-[sulfur-carrier protein] <=> Molybdopterin + 2 Sulfur-carrier protein (R09395, EC 2.8.1.12). Catalysed by molybdopterin synthase catalytic subunit: DSD31_17545.
4) Molybdopterin => Adenylated molybdopterin. ATP + Molybdopterin <=> Diphosphate + Adenylated molybdopterin (R09726, EC 2.7.7.75). Catalysed by molybdopterin adenylyltransferase: moaB (DSD31_17560); molybdopterin adenylyltransferase: DSD31_21850.
5) Adenylated molybdopterin => Molybdoenzyme molybdenum cofactor. Adenylated molybdopterin + Molybdate <=> Molybdoenzyme molybdenum cofactor + AMP + H2O (R09735, EC 2.10.1.1). Catalysed by molybdopterin molybdotransferase: DSD31_17305.

[Further reactions]
* GTP => 2,5-Diamino-6-(5-phospho-D-ribosylamino)pyrimidin-4(3H)-one. GTP + 4 H2O <=> Formate + 2,5-Diamino-6-(5-phospho-D-ribosylamino)pyrimidin-4(3H)-one + 2 Orthophosphate (R00425, EC 3.5.4.25). Catalysed by GTP cyclohydrolase II: ribA (DSD31_14850).
* 7,8-Dihydroneopterin 3'-triphosphate => 6-Pyruvoyltetrahydropterin. 7,8-Dihydroneopterin 3'-triphosphate <=> 6-Pyruvoyltetrahydropterin + Triphosphate (R04286, EC 4.2.3.12). Catalysed by 6-pyruvoyltetrahydropterin/6-carboxytetrahydropterin synthase: queD.
* 7,8-Dihydroneopterin 3'-triphosphate <=> 7,8-Dihydromonapterin 3'-triphosphate (R11082, EC 5.1.99.7). Catalysed by D-erythro-7,8-dihydroneopterin triphosphate epimerase: DSD31_07415.
* 7,8-Dihydroneopterin => 7,8-Dihydroxanthopterin. 7,8-Dihydroneopterin + Oxygen <=> 7,8-Dihydroxanthopterin + Formate + Glycolaldehyde (R11037, EC 1.13.11.81). Catalysed by 7,8-dihydroneopterin aldolase/epimerase/oxygenase: DSD31_03465.
* 7,8-Dihydroneopterin <=> 7,8-Dihydromonapterin (R11073, EC 5.1.99.8). Catalysed by 7,8-dihydroneopterin aldolase/epimerase/oxygenase: DSD31_03465.
* 7,8-Dihydromonapterin => 5,6,7,8-Tetrahydromonapterin. 5,6,7,8-Tetrahydromonapterin + NADP+ <=> 7,8-Dihydromonapterin + NADPH + H+ (R11019, EC 1.5.1.50). Catalysed by dihydromonapterin reductase / dihydrofolate reductase: DSD31_11720.
* Dihydrofolate <=> Folate. Dihydrofolate + NAD+ <=> Folate + NADH + H+ (R02235, EC 1.5.1.3). Catalysed by dihydrofolate reductase: DSD31_21650.
* Folate => Tetrahydrofolate. Tetrahydrofolate + 2 NAD+ <=> Folate + 2 NADH + 2 H+ (R00937, EC 1.5.1.3). Catalysed by dihydrofolate reductase: DSD31_21650.
* Tetrahydrofolate <=> THF-L-glutamate. ATP + Tetrahydrofolate + L-Glutamate <=> ADP + Orthophosphate + THF-L-glutamate (R00942, EC 6.3.2.17). Catalysed by dihydrofolate synthase / folylpolyglutamate synthase: DSD31_07340.
* Folate => Tetrahydrofolate. Tetrahydrofolate + 2 NADP+ <=> Folate + 2 NADPH + 2 H+ (R00940, EC 1.5.1.3). Catalysed by dihydrofolate reductase: DSD31_21650.
* Dihydrofolate <=> Folate. Dihydrofolate + NADP+ <=> Folate + NADPH + H+ (R02236, EC 1.5.1.3). Catalysed by dihydrofolate reductase: DSD31_21650.
* 7,8-Dihydrobiopterin => Tetrahydrobiopterin. Tetrahydrobiopterin + NADP+ <=> 7,8-Dihydrobiopterin + NADPH + H+ (R11765, EC 1.5.1.3). Catalysed by dihydrofolate reductase: DSD31_21650.
* Molybdoenzyme molybdenum cofactor => Guanylyl molybdenum cofactor. Molybdoenzyme molybdenum cofactor + GTP <=> Guanylyl molybdenum cofactor + Diphosphate (R11581, EC 2.7.7.77). Catalysed by molybdenum cofactor guanylyltransferase: DSD31_25560.
* Molybdoenzyme molybdenum cofactor => Cytidylyl molybdenum cofactor. Molybdoenzyme molybdenum cofactor + CTP <=> Cytidylyl molybdenum cofactor + Diphosphate (R11582, EC 2.7.7.76). Catalysed by molybdenum cofactor cytidylyltransferase: DSD31_11220.
* Chorismate => 4-Amino-4-deoxychorismate. Chorismate + L-Glutamine <=> 4-Amino-4-deoxychorismate + L-Glutamate (R01716, EC 2.6.1.85). Catalysed by para-aminobenzoate synthetase component II: DSD31_02050; para-aminobenzoate synthetase component I: DSD31_09590.
* 4-Amino-4-deoxychorismate => 4-Aminobenzoate. 4-Amino-4-deoxychorismate <=> 4-Aminobenzoate + Pyruvate (R05553, EC 4.1.3.38). Catalysed by 4-amino-4-deoxychorismate lyase: DSD31_15800.
* THF-polyglutamate <=> THF-polyglutamate. ATP + THF-polyglutamate(n) + L-Glutamate <=> ADP + Orthophosphate + THF-polyglutamate(n+1) (R04241, EC 6.3.2.17). Catalysed by dihydrofolate synthase / folylpolyglutamate synthase: DSD31_07340.

[Modules complete in this genome]
* Tetrahydrofolate biosynthesis, GTP => THF (M00126)
* Molybdenum cofactor biosynthesis, GTP => molybdenum cofactor (M00880)
* PreQ1 biosynthesis, GTP => 7-Aminomethyl-7-deazaguanine (M00988)
